Cardiolipin Biosynthesis CL(18:2(9Z,11Z)/16:0/18:2(9Z,11Z)/16:1(9Z)) (SMP0293980)

Organism: Mus musculus
Category: Metabolite Pathway / Metabolic

Description:
Cardiolipin (CL) is an important component of the inner mitochondrial membrane where it constitutes about 20% of the total lipid composition. It is essential for the optimal function of numerous enzymes that are involved in mitochondrial energy metabolism (Wikipedia). Cardiolipin biosynthesis occurs mainly in the mitochondria, but there also exists an alternative synthesis route for CDP-diacylglycerol that takes place in the endoplasmic reticulum. This second route may supplement this pathway. All membrane-localized enzymes are coloured dark green in the image. First, dihydroxyacetone phosphate (or glycerone phosphate) from glycolysis is used by the cytosolic enzyme glycerol-3-phosphate dehydrogenase [NAD(+)] to synthesize sn-glycerol 3-phosphate. Second, the mitochondrial outer membrane enzyme glycerol-3-phosphate acyltransferase esterifies an acyl-group to the sn-1 position of sn-glycerol 3-phosphate to form 1-acyl-sn-glycerol 3-phosphate (lysophosphatidic acid or LPA). Third, the enzyme 1-acyl-sn-glycerol-3-phosphate acyltransferase converts LPA into phosphatidic acid (PA or 1,2-diacyl-sn-glycerol 3-phosphate) by esterifying an acyl-group to the sn-2 position of the glycerol backbone. PA is then transferred to the inner mitochondrial membrane to continue cardiolipin synthesis. Fourth, magnesium-dependent phosphatidate cytidylyltransferase catalyzes the conversion of PA into CDP-diacylglycerol. Fifth, CDP-diacylglycerol--glycerol-3-phosphate 3-phosphatidyltransferase synthesizes phosphatidylglycerophosphate (PGP). Sixth, phosphatidylglycerophosphatase and protein-tyrosine phosphatase dephosphorylates PGP to form phosphatidylglycerol (PG). Last, cardiolipin synthase catalyzes the synthesis of cardiolipin by transferring a phosphatidyl group from a second CDP-diacylglycerol to PG. It requires a divalent metal cation cofactor.

Reactions among these elements:
1. Dihydroxyacetone phosphate + NADH => Glycerol 3-phosphate + NAD; enzyme: Glycerol-3-phosphate dehydrogenase [NAD(+)], cytoplasmic (Gpd1)

Proteins:
Glycerol-3-phosphate dehydrogenase [NAD(+)], cytoplasmic (Gpd1, P13707); Glycerol-3-phosphate dehydrogenase [NAD(+)], cytoplasmic (Gpd1, Q5DTS5); 1-Acyl-sn-glycerol-3-phosphate acyltransferase epsilon (Agpat5, Q9D1E8); 1-acyl-sn-glycerol-3-phosphate acyltransferase epsilon (Agpat5, Q8CGN6); Phosphatidate cytidylyltransferase 2 (Cds2, Q99L43); Phosphatidate cytidylyltransferase 2 (Cds2, Q6NSU1); CDP-diacylglycerol--glycerol-3-phosphate 3-phosphatidyltransferase, mitochondrial (Pgs1, Q8BHF7); CDP-diacylglycerol--glycerol-3-phosphate 3-phosphatidyltransferase, mitochondrial (Pgs1, Q8R4R7); Phosphatidylglycerophosphatase and protein-tyrosine phosphatase 1 (Ptpmt1, Q66GT5); Phosphatidylglycerophosphatase and protein-tyrosine phosphatase 1 (Ptpmt1, Q9D622); Glycerol-3-phosphate acyltransferase; Cardiolipin synthase

Genes in the diagram:
Gpam, Crls1

Metabolites:
(9Z,11Z)-Octadecadienoyl-CoA; Coenzyme A; Cytidine monophosphate; Cytidine triphosphate; Dihydroxyacetone phosphate; Glycerol 3-phosphate; Hydrogen Ion; NAD; NADH; PG(16:0/16:0); Phosphate; Pyrophosphate; Water

References:
PMID 3027100, PMID 3755721, PMID 3015943, PMID 1721057, PMID 16682971, PMID 16141072